Pathway: Styrene degradation - Vibrio cholerae O1 El Tor FJ147
KEGG pathway vcf00643
Organism: Vibrio cholerae O1 El Tor FJ147 (Prokaryotes > Bacteria > other Gammaproteobacteria > Vibrio)
Derived from the reference map by orthology, which does not show that the pathway is active here.
Class: Metabolism > Xenobiotics biodegradation and metabolism

[Reactions]
- Homogentisate => 4-Maleylacetoacetate. Homogentisate + Oxygen <=> 4-Maleylacetoacetate (R02519, EC 1.13.11.5). Catalysed by homogentisate 1,2-dioxygenase: IR04_12010.
- 4-Maleylacetoacetate <=> 4-Fumarylacetoacetate (R03181, EC 5.2.1.2). Catalysed by maleylacetoacetate isomerase: IR04_12020.
- 4-Fumarylacetoacetate => Fumarate + Acetoacetate. Acetoacetate + Fumarate <=> 4-Fumarylacetoacetate + H2O (R01364, EC 3.7.1.2). Catalysed by fumarylacetoacetate (FAA) hydrolase: IR04_12015.
